Cofactor and Prosthetic Group Biosynthesis in Corynebacterium marinum DSM 44953
Subsystem of KBase model GCF_000835165.1, a genome-scale metabolic model of Corynebacterium marinum DSM 44953. It holds 5 reactions and 5 genes.
The model file names no subsystems; reactions are grouped by the subsystem or pathway that their identifiers have in BiGG, VMH, KEGG or MetaCyc, so a group may be only a fragment of its pathway.

- S-Adenosyl-L-methionine + S + Dethiobiotin -> L-Methionine + H+ + BIOT + 5'-Deoxyadenosine in the cytosol. Biotin synthase (EC 2.8.1.6), encoded by B840_RS00410.
- NADH + H+ + 2-C-methyl-D-erythritol2-4-cyclodiphosphate -> H2O + NAD + 1-Hydroxy-2-methyl-2-butenyl 4-diphosphate in the cytosol. 2C-methyl-D-erythritol 2,4 cyclodiphosphate dehydratase, encoded by B840_RS07665.
- ATP + L-Tyrosine + L-Cysteine + 1-deoxy-D-xylulose5-phosphate -> H2O + CO2 + PPi + AMP + L-Alanine + 2 H+ + 4-Methyl-5--2-phosphoethyl-thiazole + 4-Hydroxy-benzylalcohol in the cytosol. thiazole phosphate synthesis, encoded by B840_RS05110 and B840_RS07800 and B840_RS07795.
- H2O + NAD + AIR -> NADH + 2 Formate + 4 H+ + 4-Amino-5-phosphomethyl-2-methylpyrimidine in the cytosol. 4-amino-2-methyl-5-phosphomethylpyrimidine synthetase, no gene assigned.
- S-Adenosyl-L-methionine + 2-Demethylmenaquinone 8 -> S-Adenosyl-homocysteine + H+ + Menaquinone 8 in the cytosol. S-adenosylmethione:2-demethylmenaquinone methyltransferase, no gene assigned.